Arginine and proline metabolism in an organism or community that the file does not name
Subsystem of model_aferrooxidans_v4_clone (jcapels/boimmg), a genome-scale metabolic model of an organism or community that the file does not name. It holds 17 reactions and 7 genes.

- NADP+ + Hydroxyproline <=> H+ + L-1-Pyrroline-3-hydroxy-5-carboxylate + NADPH in the inside. Hydroxyproline + NADP+ <=> L-1-Pyrroline-3-hydroxy-5-carboxylate + NADPH + H+ (EC 1.5.1.2), encoded by proC [AFER_RS01835]. KEGG R03293.
- 2 H2O + NAD+ + L-1-Pyrroline-3-hydroxy-5-carboxylate <=> L-erythro-4-Hydroxyglutamate + H+ + NADH in the inside. L-1-Pyrroline-3-hydroxy-5-carboxylate + NAD+ + 2 H2O <=> L-erythro-4-Hydroxyglutamate + NADH + H+ (EC 1.2.1.88), encoded by AFER_RS07095. KEGG R04444.
- 2 H2O + L-1-Pyrroline-3-hydroxy-5-carboxylate + NADP+ <=> L-erythro-4-Hydroxyglutamate + H+ + NADPH in the inside. L-1-Pyrroline-3-hydroxy-5-carboxylate + NADP+ + 2 H2O <=> L-erythro-4-Hydroxyglutamate + NADPH + H+ (EC 1.2.1.88), encoded by AFER_RS07095. KEGG R04445.
- L-erythro-4-Hydroxyglutamate + 2-Oxoglutarate <=> L-Glutamate + (4R)-4-Hydroxy-2-oxoglutarate in the inside. L-erythro-4-Hydroxyglutamate + 2-Oxoglutarate <=> (4R)-4-Hydroxy-2-oxoglutarate + L-Glutamate (EC 2.6.1.23, 2.6.1.1), encoded by AFER_RS07925. KEGG R05052.
- L-Glutamate + ATP <=> L-Glutamyl 5-phosphate + ADP in the inside. ATP + L-Glutamate <=> ADP + L-Glutamyl 5-phosphate (EC 2.7.2.11), encoded by proB [AFER_RS03985]. KEGG R00239.
- H+ + L-Glutamyl 5-phosphate + NADPH => L-Glutamate 5-semialdehyde + NADP+ + Orthophosphate in the inside. L-Glutamate 5-semialdehyde + Orthophosphate + NADP+ => L-Glutamyl 5-phosphate + NADPH + H+ (EC 1.2.1.41), encoded by proA [AFER_RS04025]. KEGG R03313.
- H2O + L-Glutamate 5-semialdehyde + NAD+ => L-Glutamate + H+ + NADH in the inside. L-Glutamate 5-semialdehyde + NAD+ + H2O => L-Glutamate + NADH + H+ (EC 1.2.1.88), encoded by AFER_RS07095. KEGG R00245.
- 2 H2O + NADP+ + (S)-1-Pyrroline-5-carboxylate <=> L-Glutamate + H+ + NADPH in the inside. (S)-1-Pyrroline-5-carboxylate + NADP+ + 2 H2O <=> L-Glutamate + NADPH + H+ (EC 1.2.1.88), encoded by AFER_RS07095. KEGG R00708.
- 2 H2O + NAD+ + (S)-1-Pyrroline-5-carboxylate <=> L-Glutamate + H+ + NADH in the inside. (S)-1-Pyrroline-5-carboxylate + NAD+ + 2 H2O <=> L-Glutamate + NADH + H+ (EC 1.2.1.88), encoded by AFER_RS07095. KEGG R00707.
- L-erythro-4-Hydroxyglutamate + H+ + NADH <=> H2O + NAD+ + L-4-Hydroxyglutamate semialdehyde in the inside. L-erythro-4-Hydroxyglutamate + NADH + H+ <=> L-4-Hydroxyglutamate semialdehyde + NAD+ + H2O (EC 1.2.1.88), encoded by AFER_RS07095. KEGG R05051.
- NAD+ + Hydroxyproline <=> H+ + L-1-Pyrroline-3-hydroxy-5-carboxylate + NADH in the inside. Hydroxyproline + NAD+ <=> L-1-Pyrroline-3-hydroxy-5-carboxylate + NADH + H+ (EC 1.5.1.2), encoded by proC [AFER_RS01835]. KEGG R03291.
- H2O + N4-Acetylaminobutanal + NAD+ <=> H+ + 4-Acetamidobutanoate + NADH in the inside. N4-Acetylaminobutanal + NAD+ + H2O <=> 4-Acetamidobutanoate + NADH + H+ (EC 1.2.1.3), encoded by AFER_RS01370. KEGG R05050.
- NADP+ + L-Proline <=> H+ + NADPH + (S)-1-Pyrroline-5-carboxylate in the inside. L-Proline + NADP+ <=> (S)-1-Pyrroline-5-carboxylate + NADPH + H+ (EC 1.5.1.2), encoded by proC [AFER_RS01835]. KEGG R01251.
- NAD+ + L-Proline <=> H+ + NADH + (S)-1-Pyrroline-5-carboxylate in the inside. L-Proline + NAD+ <=> (S)-1-Pyrroline-5-carboxylate + NADH + H+ (EC 1.5.1.2), encoded by proC [AFER_RS01835]. KEGG R01248.
- H2O + NAD+ + 4-Aminobutyraldehyde => H+ + NADH + 4-Aminobutanoate in the inside. 4-Aminobutyraldehyde + NAD+ + H2O => 4-Aminobutanoate + NADH + H+ (EC 1.2.1.19, 1.2.1.3), encoded by AFER_RS01370. KEGG R02549.
- H2O + Agmatine => Urea + Putrescine in the inside. Agmatine + H2O => Putrescine + Urea (EC 3.5.3.11), encoded by AFER_RS01410. KEGG R01157.
- H2O + NADP+ + 4-Aminobutyraldehyde => H+ + NADPH + 4-Aminobutanoate in the inside. 4-Aminobutyraldehyde + NADP+ + H2O => 4-Aminobutanoate + NADPH + H+ (EC 1.2.1.3), encoded by AFER_RS01370. KEGG R01986.

Genes: proC, proB, AFER_RS01370, AFER_RS07095, proA, AFER_RS07925, AFER_RS01410